One subsystem of Path2Models BMID000000140725, a genome-scale metabolic model of Rickettsia typhi (strain ATCC VR-144 / Wilmington): 7 reactions and 4 genes.
The model assigns no subsystems; reactions are grouped by the KEGG pathway of their KEGG reaction, so a group may be only a fragment of its pathway. Arrows are two-way because the pipeline did not curate directions.

1. ATP:L-aspartate 4-phosphotransferase, EC 2.7.2.4
   ATP + L-aspartate(1-) <=> 4-phosphonato-L-aspartic acid(2-) + ADP  (intracellular)
   Genes: RT0738

2. L-Aspartate-4-semialdehyde:NADP+ oxidoreductase (phosphorylating), EC 1.2.1.11
   H(+) + 4-phosphonato-L-aspartic acid(2-) + NADPH <=> L-aspartate 4-semialdehyde + NADP(+) + phosphate  (intracellular)
   Genes: RT0306

3. ATP:L-methionine S-adenosyltransferase, EC 2.5.1.6
   H2O + ATP + L-methionine zwitterion <=> diphosphate(3-) + S-adenosyl-L-methionine + phosphate  (intracellular)
   Genes: RT0764

4. L-cysteate:2-oxoglutarate aminotransferase, EC 2.6.1.1
   2-oxoglutarate + L-cysteate(1-) <=> 3-sulfonatopyruvate(2-) + L-glutamate  (intracellular)
   Genes: RT0046

5. 3-sulfino-L-alanine:2-oxoglutarate aminotransferase, EC 2.6.1.-, 2.6.1.1
   2-oxoglutarate + 3-sulfino-L-alanine <=> 3-sulfinyl-pyruvate + L-glutamate  (intracellular)
   Genes: RT0046

6. L-Cysteine:2-oxoglutarate aminotransferase, EC 2.6.1.1, 2.6.1.3
   2-oxoglutarate + L-cysteine zwitterion <=> 3-mercaptopyruvate + L-glutamate  (intracellular)
   Genes: RT0046

7. L-cysteine:2-oxoglutarate aminotransferase, EC 2.6.1.1
   2-oxoglutarate + L-cysteine zwitterion <=> 3-mercaptopyruvate + glutamate(1-)  (intracellular)
   Genes: RT0046

Subsystem: Cysteine and methionine metabolism